Pathway: Biosynthesis of secondary metabolites - Mycobacterium tuberculosis CCDC5079 (part 3 of 3)
KEGG pathway mte01110
Organism: Mycobacterium tuberculosis CCDC5079 (Prokaryotes > Bacteria > Actinomycetota > Mycobacterium)
Genes are placed on KEGG's reference pathway by orthology. The organism may not use every step.

Further reactions
2-Polyprenyl-6-methoxy-1,4-benzoquinone <=> 2-Polyprenyl-3-methyl-6-methoxy-1,4-benzoquinone. 2-Polyprenyl-6-methoxy-1,4-benzoquinone + S-Adenosyl-L-methionine <=> 2-Polyprenyl-3-methyl-6-methoxy-1,4-benzoquinone + S-Adenosyl-L-homocysteine (R08774). Catalysed by demethylmenaquinone methyltransferase / 2-methoxy-6-polyprenyl-1,4-benzoquinol methylase: CCDC5079_0524.
D-Fructose 6-phosphate <=> D-Fructose 1,6-bisphosphate. ATP + D-Fructose 6-phosphate <=> ADP + D-Fructose 1,6-bisphosphate (R00756, EC 2.7.1.11). Catalysed by 6-phosphofructokinase 2: CCDC5079_1877; ATP-dependent phosphofructokinase / diphosphate-dependent phosphofructokinase: CCDC5079_2765.
D-Fructose 1,6-bisphosphate <=> Glycerone phosphate + D-Glyceraldehyde 3-phosphate (R01068, EC 4.1.2.13). Catalysed by fructose-bisphosphate aldolase, class II: CCDC5079_0339.
D-Glyceraldehyde 3-phosphate <=> Glycerone phosphate (R01015, EC 5.3.1.1). Catalysed by triosephosphate isomerase (TIM): CCDC5079_1335.
D-Glyceraldehyde 3-phosphate <=> 3-Phospho-D-glyceroyl phosphate. D-Glyceraldehyde 3-phosphate + Orthophosphate + NAD+ <=> 3-Phospho-D-glyceroyl phosphate + NADH + H+ (R01061, EC 1.2.1.12). Catalysed by glyceraldehyde 3-phosphate dehydrogenase (phosphorylating): CCDC5079_1333.
D-Glyceraldehyde 3-phosphate + D-Fructose 6-phosphate <=> D-Erythrose 4-phosphate + D-Xylulose 5-phosphate. D-Fructose 6-phosphate + D-Glyceraldehyde 3-phosphate <=> D-Erythrose 4-phosphate + D-Xylulose 5-phosphate (R01067, EC 2.2.1.1). Catalysed by transketolase: CCDC5079_1346.
D-Glyceraldehyde 3-phosphate + Sedoheptulose 7-phosphate <=> D-Xylulose 5-phosphate + D-Ribose 5-phosphate. Sedoheptulose 7-phosphate + D-Glyceraldehyde 3-phosphate <=> D-Ribose 5-phosphate + D-Xylulose 5-phosphate (R01641, EC 2.2.1.1). Catalysed by transketolase: CCDC5079_1346.
D-Ribose 5-phosphate <=> 5-Phospho-alpha-D-ribose 1-diphosphate. ATP + D-Ribose 5-phosphate <=> AMP + 5-Phospho-alpha-D-ribose 1-diphosphate (R01049, EC 2.7.6.1). Catalysed by ribose-phosphate pyrophosphokinase: CCDC5079_0940.
D-Ribose 5-phosphate <=> D-Ribulose 5-phosphate (R01056, EC 5.3.1.6). Catalysed by ribose 5-phosphate isomerase B: CCDC5079_2275.
D-Glyceraldehyde 3-phosphate + Sedoheptulose 7-phosphate <=> D-Erythrose 4-phosphate + D-Fructose 6-phosphate. Sedoheptulose 7-phosphate + D-Glyceraldehyde 3-phosphate <=> D-Erythrose 4-phosphate + D-Fructose 6-phosphate (R08575, EC 2.2.1.2). Catalysed by transaldolase: CCDC5079_1345.
D-Fructose 6-phosphate <=> D-Fructose 1,6-bisphosphate. D-Fructose 1,6-bisphosphate + H2O <=> D-Fructose 6-phosphate + Orthophosphate (R00762, EC 3.1.3.11). Catalysed by fructose-1,6-bisphosphatase II: CCDC5079_1016.
D-Fructose 6-phosphate <=> D-Fructose 1,6-bisphosphate. Diphosphate + D-Fructose 6-phosphate <=> Orthophosphate + D-Fructose 1,6-bisphosphate (R00764, EC 2.7.1.90). Catalysed by ATP-dependent phosphofructokinase / diphosphate-dependent phosphofructokinase: CCDC5079_2765.
2-Oxoadipate <=> Glutaryl-CoA. 2-Oxoadipate + CoA + NAD+ <=> Glutaryl-CoA + CO2 + NADH + H+ (R01933, EC 1.2.1.-). Catalysed by dihydrolipoyl dehydrogenase: CCDC5079_0434; 2-oxoglutarate dehydrogenase E2 component (dihydrolipoamide succinyltransferase): CCDC5079_2050.
Glutaryl-CoA <=> Crotonoyl-CoA. Glutaryl-CoA + Electron-transferring flavoprotein <=> Crotonoyl-CoA + Reduced electron-transferring flavoprotein + CO2 (R02488, EC 1.3.8.6). Catalysed by glutaryl-CoA dehydrogenase: CCDC5079_0374.
Cephalosporin C <=> (7R)-7-(5-Carboxy-5-oxopentanoyl)aminocephalosporinate. Cephalosporin C + H2O + Oxygen <=> (7R)-7-(5-Carboxy-5-oxopentanoyl)aminocephalosporinate + Ammonia + Hydrogen peroxide (R07400, EC 1.4.3.3). Catalysed by D-amino-acid oxidase: CCDC5079_1761.
Indole <=> L-Tryptophan. L-Serine + Indole <=> L-Tryptophan + H2O (R00674, EC 4.2.1.20). Catalysed by tryptophan synthase alpha chain: CCDC5079_1490; tryptophan synthase beta chain: CCDC5079_1489.
L-Arginine <=> L-Citrulline. L-Arginine + H2O <=> L-Citrulline + Ammonia (R00552, EC 3.5.3.6). Catalysed by arginine deiminase: CCDC5079_0925.
Propanoyl-CoA <=> (S)-Methylmalonyl-CoA. ATP + Propanoyl-CoA + HCO3- <=> ADP + Orthophosphate + (S)-Methylmalonyl-CoA (R01859, EC 6.4.1.3). Catalysed by acetyl-CoA/propionyl-CoA/long-chain acyl-CoA carboxylase, biotin carboxylase, biotin carboxyl carrier protein: CCDC5079_3032; acetyl-CoA/propionyl-CoA carboxylase carboxyl transferase subunit: CCDC5079_2084; propionyl-CoA/long-chain acyl-CoA carboxylase carboxyl transferase subunit: CCDC5079_3028.
Prephenate <=> 3-(4-Hydroxyphenyl)pyruvate. Prephenate + NAD+ <=> 3-(4-Hydroxyphenyl)pyruvate + CO2 + NADH + H+ (R01728, EC 1.3.1.12). Catalysed by prephenate dehydrogenase: CCDC5079_3484.
Isocitrate <=> Oxalosuccinate. Isocitrate + NADP+ <=> Oxalosuccinate + NADPH + H+ (R01899, EC 1.1.1.42). Catalysed by isocitrate dehydrogenase: CCDC5079_0059, CCDC5079_3088.
Oxalosuccinate <=> 2-Oxoglutarate. Oxalosuccinate <=> 2-Oxoglutarate + CO2 (R00268, EC 1.1.1.42). Catalysed by isocitrate dehydrogenase: CCDC5079_0059, CCDC5079_3088.
(S)-Malate <=> Oxaloacetate. (S)-Malate + Quinone <=> Oxaloacetate + Hydroquinone (R00361, EC 1.1.5.4). Catalysed by malate dehydrogenase (quinone): CCDC5079_2614.
(S)-Malate <=> Fumarate. (S)-Malate <=> Fumarate + H2O (R01082, EC 4.2.1.2). Catalysed by fumarate hydratase, class II: CCDC5079_1015.
D-Glucose 1-phosphate <=> alpha-D-Glucose 6-phosphate (R00959, EC 5.4.2.2). Catalysed by phosphoglucomutase: CCDC5079_2824.
alpha-D-Glucose 6-phosphate <=> beta-D-Glucose 6-phosphate (R02739, EC 5.3.1.9). Catalysed by glucose-6-phosphate isomerase: CCDC5079_0874.
beta-D-Glucose 6-phosphate <=> D-Glucono-1,5-lactone 6-phosphate. beta-D-Glucose 6-phosphate + NADP+ <=> D-Glucono-1,5-lactone 6-phosphate + NADPH + H+ (R02736, EC 1.1.1.363, 1.1.1.49). Catalysed by glucose-6-phosphate 1-dehydrogenase: CCDC5079_1033, CCDC5079_1344.
D-Glucono-1,5-lactone 6-phosphate <=> 6-Phospho-D-gluconate. D-Glucono-1,5-lactone 6-phosphate + H2O <=> 6-Phospho-D-gluconate (R02035, EC 3.1.1.31). Catalysed by 6-phosphogluconolactonase: CCDC5079_1342.
6-Phospho-D-gluconate <=> D-Ribulose 5-phosphate. 6-Phospho-D-gluconate + NADP+ <=> D-Ribulose 5-phosphate + CO2 + NADPH + H+ (R01528, EC 1.1.1.44). Catalysed by 6-phosphogluconate dehydrogenase: CCDC5079_1034, CCDC5079_1701.
6-Phospho-D-gluconate <=> D-Ribulose 5-phosphate. 6-Phospho-D-gluconate + NAD+ <=> D-Ribulose 5-phosphate + CO2 + NADH + H+ (R10221, EC 1.1.1.343). Catalysed by 6-phosphogluconate dehydrogenase: CCDC5079_1034, CCDC5079_1701.
beta-D-Glucose 6-phosphate <=> D-Glucono-1,5-lactone 6-phosphate. beta-D-Glucose 6-phosphate + NAD+ <=> D-Glucono-1,5-lactone 6-phosphate + NADH + H+ (R10907, EC 1.1.1.363). Catalysed by glucose-6-phosphate 1-dehydrogenase: CCDC5079_1033, CCDC5079_1344.
alpha-D-Glucose 6-phosphate <=> beta-D-Fructose 6-phosphate (R02740, EC 5.3.1.9). Catalysed by glucose-6-phosphate isomerase: CCDC5079_0874.
alpha-D-Glucose 6-phosphate <=> D-Fructose 6-phosphate (R13199, EC 5.3.1.9). Catalysed by glucose-6-phosphate isomerase: CCDC5079_0874.
D-Glucose 1-phosphate <=> D-Glucose 6-phosphate (R08639, EC 5.4.2.2). Catalysed by phosphoglucomutase: CCDC5079_2824.
D-Glucose 6-phosphate <=> D-Glucose. ATP + D-Glucose <=> ADP + D-Glucose 6-phosphate (R00299, EC 2.7.1.2). Catalysed by glucokinase: CCDC5079_0607.
D-Glucose 6-phosphate <=> D-Fructose 6-phosphate (R00771, EC 5.3.1.9). Catalysed by glucose-6-phosphate isomerase: CCDC5079_0874.
D-Glucose 6-phosphate <=> 1D-myo-Inositol 3-phosphate (R07324, EC 5.5.1.4). Catalysed by myo-inositol-1-phosphate synthase: CCDC5079_0043.
1D-myo-Inositol 3-phosphate <=> myo-Inositol. 1D-myo-Inositol 3-phosphate + H2O <=> myo-Inositol + Orthophosphate (R01187, EC 3.1.3.25). Catalysed by myo-inositol-1(or 4)-monophosphatase: CCDC5079_1481, CCDC5079_2482.
Starch <=> D-Glucose 1-phosphate. Starch + Orthophosphate <=> Amylose + D-Glucose 1-phosphate (R02111, EC 2.4.1.1). Catalysed by glycogen phosphorylase: CCDC5079_1231; 4-alpha-glucanotransferase: CCDC5079_1643.
Starch <=> Maltose + Dextrin. Starch <=> Dextrin + Maltose (R02112, EC 3.2.1.1). Catalysed by maltose alpha-D-glucosyltransferase / alpha-amylase: CCDC5079_0112.
Maltodextrin <=> Maltose. Maltodextrin + H2O <=> Maltose (R11262, EC 3.2.1.1). Catalysed by maltose alpha-D-glucosyltransferase / alpha-amylase: CCDC5079_0112.
alpha,alpha-Trehalose <=> D-Glucose. alpha,alpha-Trehalose + H2O <=> 2 D-Glucose (R00010, EC 3.2.1.28). Catalysed by alpha,alpha-trehalase: CCDC5079_1853; alpha,alpha-trehalase: CCDC5079_2221.
L-Homoserine <=> O-Succinyl-L-homoserine. Succinyl-CoA + L-Homoserine <=> CoA + O-Succinyl-L-homoserine (R01777, EC 2.3.1.46). Catalysed by homoserine O-acetyltransferase/O-succinyltransferase: CCDC5079_3090.
O-Succinyl-L-homoserine <=> Succinate + L-Cystathionine. O-Succinyl-L-homoserine + L-Cysteine <=> L-Cystathionine + Succinate (R03260, EC 2.5.1.48). Catalysed by cystathionine gamma-synthase: CCDC5079_0997.
Succinate <=> Succinyl-CoA. ATP + Succinate + CoA <=> ADP + Orthophosphate + Succinyl-CoA (R00405, EC 6.2.1.5). Catalysed by succinyl-CoA synthetase alpha subunit: CCDC5079_0878; succinyl-CoA synthetase beta subunit: CCDC5079_0877.
Succinate <=> Fumarate. Quinone + Succinate <=> Hydroquinone + Fumarate (R02164, EC 1.3.5.1). Catalysed by succinate dehydrogenase flavoprotein subunit: CCDC5079_0232, CCDC5079_3067; succinate dehydrogenase iron-sulfur subunit: CCDC5079_0231, CCDC5079_3068; succinate dehydrogenase cytochrome b subunit: CCDC5079_3065; succinate dehydrogenase membrane anchor subunit: CCDC5079_3066; succinate dehydrogenase flavoprotein subunit: CCDC5079_1448; succinate dehydrogenase iron-sulfur subunit: CCDC5079_1449; succinate dehydrogenase subunit C: CCDC5079_1450; succinate dehydrogenase subunit D: CCDC5079_1451.
L-Threonine <=> 2-Oxobutanoate. L-Threonine <=> 2-Oxobutanoate + Ammonia (R00996, EC 4.3.1.19). Catalysed by threonine dehydratase: CCDC5079_1455.
beta-Citronellol <=> (R)-(+)-Citronellal. beta-Citronellol + NAD+ <=> (R)-(+)-Citronellal + NADH + H+ (R10125, EC 1.1.1.-). Catalysed by citronellol/citronellal dehydrogenase: CCDC5079_2975.
Penicillin <=> Penicilloic acid. Penicillin + H2O <=> Penicilloic acid (R06363, EC 3.5.2.6). Catalysed by beta-lactamase class A: CCDC5079_1912.
Fe-coproporphyrin III <=> Coproporphyrin III. Fe-coproporphyrin III + 2 H+ <=> Coproporphyrin III + Fe2+ (R11329, EC 4.99.1.9). Catalysed by protoporphyrin/coproporphyrin ferrochelatase: CCDC5079_1381.
Aminofructose 6-phosphate <=> Iminoerythrose 4-phosphate. Aminofructose 6-phosphate + D-Ribose 5-phosphate <=> Iminoerythrose 4-phosphate + Sedoheptulose 7-phosphate (R06590, EC 2.2.1.1). Catalysed by transketolase: CCDC5079_1346.
AMP <=> ADP. ATP + AMP <=> 2 ADP (R00127, EC 2.7.4.3). Catalysed by adenylate kinase: CCDC5079_0679.
IMP <=> 1-(5'-Phosphoribosyl)-5-formamido-4-imidazolecarboxamide. IMP + H2O <=> 1-(5'-Phosphoribosyl)-5-formamido-4-imidazolecarboxamide (R01127, EC 3.5.4.10). Catalysed by phosphoribosylaminoimidazolecarboxamide formyltransferase / IMP cyclohydrolase: CCDC5079_0884.
IMP <=> Xanthosine 5'-phosphate. IMP + NAD+ + H2O <=> Xanthosine 5'-phosphate + NADH + H+ (R01130, EC 1.1.1.205). Catalysed by IMP dehydrogenase: CCDC5079_3156, CCDC5079_3157.
Xanthosine 5'-phosphate <=> Xanthine. Xanthosine 5'-phosphate + Diphosphate <=> Xanthine + 5-Phospho-alpha-D-ribose 1-diphosphate (R02142, EC 2.4.2.8). Catalysed by hypoxanthine phosphoribosyltransferase: CCDC5079_3359.
Xanthosine <=> Xanthine. Xanthosine + Orthophosphate <=> Xanthine + alpha-D-Ribose 1-phosphate (R02297, EC 2.4.2.1). Catalysed by purine-nucleoside phosphorylase: CCDC5079_3055.
L-Asparagine <=> L-Aspartate. L-Asparagine + H2O <=> L-Aspartate + Ammonia (R00485, EC 3.5.1.1). Catalysed by L-asparaginase: CCDC5079_1434.
Sulfate <=> Adenylyl sulfate. ATP + Sulfate <=> Diphosphate + Adenylyl sulfate (R00529, EC 2.7.7.4). Catalysed by bifunctional enzyme CysN/CysC: CCDC5079_1189; sulfate adenylyltransferase subunit 2: CCDC5079_1188.
L-Asparagine <=> L-Aspartate. ATP + L-Aspartate + L-Glutamine + H2O <=> AMP + Diphosphate + L-Asparagine + L-Glutamate (R00578, EC 6.3.5.4). Catalysed by asparagine synthase (glutamine-hydrolysing): CCDC5079_2036.
Ethanol <=> Acetaldehyde. Ethanol + NADP+ <=> Acetaldehyde + NADPH + H+ (R00746, EC 1.1.1.2). Catalysed by alcohol dehydrogenase (NADP+): CCDC5079_2803.
Ethanol <=> Acetaldehyde. Ethanol + NAD+ <=> Acetaldehyde + NADH + H+ (R00754, EC 1.1.1.1). Catalysed by alcohol dehydrogenase: CCDC5079_1427; S-(hydroxymethyl)glutathione dehydrogenase / alcohol dehydrogenase: CCDC5079_0704; alcohol dehydrogenase, propanol-preferring: CCDC5079_1719.
5-Phosphoribosylamine <=> 5-Phospho-alpha-D-ribose 1-diphosphate. 5-Phosphoribosylamine + Diphosphate + L-Glutamate <=> L-Glutamine + 5-Phospho-alpha-D-ribose 1-diphosphate + H2O (R01072, EC 2.4.2.14). Catalysed by amidophosphoribosyltransferase: CCDC5079_0746.
L-Leucine <=> 4-Methyl-2-oxopentanoate. L-Leucine + 2-Oxoglutarate <=> 4-Methyl-2-oxopentanoate + L-Glutamate (R01090, EC 2.6.1.42). Catalysed by branched-chain amino acid aminotransferase: CCDC5079_2045.
Butanoyl-CoA <=> Crotonoyl-CoA. Butanoyl-CoA + FAD <=> FADH2 + Crotonoyl-CoA (R01175, EC 1.3.8.7). Catalysed by acyl-CoA dehydrogenase: CCDC5079_0117, CCDC5079_0140, CCDC5079_0216, CCDC5079_0900, CCDC5079_2895.
beta-D-Glucose <=> beta-D-Glucose 6-phosphate. ATP + beta-D-Glucose <=> ADP + beta-D-Glucose 6-phosphate (R01600, EC 2.7.1.2). Catalysed by glucokinase: CCDC5079_0607.
beta-D-Glucose <=> beta-D-Glucose 6-phosphate. Polyphosphate + beta-D-Glucose <=> Polyphosphate + beta-D-Glucose 6-phosphate (R02187, EC 2.7.1.63). Catalysed by polyphosphate glucokinase: CCDC5079_2483.
Apo-[acyl-carrier protein] <=> Acyl-carrier protein. CoA + Apo-[acyl-carrier protein] <=> Adenosine 3',5'-bisphosphate + Acyl-carrier protein (R01625, EC 2.7.8.7). Catalysed by holo-[acyl-carrier protein] synthase: CCDC5079_2325.
alpha-D-Glucose <=> alpha-D-Glucose 6-phosphate. ATP + alpha-D-Glucose <=> ADP + alpha-D-Glucose 6-phosphate (R01786, EC 2.7.1.2). Catalysed by glucokinase: CCDC5079_0607.
(S)-3-Hydroxybutanoyl-CoA <=> Acetoacetyl-CoA. (S)-3-Hydroxybutanoyl-CoA + NAD+ <=> Acetoacetyl-CoA + NADH + H+ (R01975, EC 1.1.1.35). Catalysed by 3-hydroxyacyl-CoA dehydrogenase / enoyl-CoA hydratase / 3-hydroxybutyryl-CoA epimerase: CCDC5079_0795.
alpha-D-Glucose <=> alpha-D-Glucose 6-phosphate. Polyphosphate + alpha-D-Glucose <=> Polyphosphate + alpha-D-Glucose 6-phosphate (R02189, EC 2.7.1.63). Catalysed by polyphosphate glucokinase: CCDC5079_2483.
N-Acetylornithine <=> N-Acetyl-L-glutamate 5-semialdehyde. N-Acetylornithine + 2-Oxoglutarate <=> N-Acetyl-L-glutamate 5-semialdehyde + L-Glutamate (R02283, EC 2.6.1.11). Catalysed by acetylornithine/N-succinyldiaminopimelate aminotransferase: CCDC5079_1534.
Prunasin <=> Mandelonitrile. Prunasin + H2O <=> Mandelonitrile + D-Glucose (R02558, EC 3.2.1.21). Catalysed by beta-glucosidase: CCDC5079_0172.
Long-chain alcohol <=> Wax ester. Long-chain acyl-CoA + Long-chain alcohol <=> CoA + Wax ester (R13459, EC 2.3.1.75). Catalysed by wax synthase / diacylglycerol O-acyltransferase: CCDC5079_0206, CCDC5079_0827, CCDC5079_1324, CCDC5079_2115, CCDC5079_2290, CCDC5079_2843, CCDC5079_2844, CCDC5079_2885, CCDC5079_2984, CCDC5079_3119, CCDC5079_3219, CCDC5079_3466, CCDC5079_3471.
Prunasin <=> Amygdalin. Prunasin + D-Glucose <=> Amygdalin + H2O (R02985, EC 3.2.1.21). Catalysed by beta-glucosidase: CCDC5079_0172.
(S)-3-Hydroxybutanoyl-CoA <=> Crotonoyl-CoA. (S)-3-Hydroxybutanoyl-CoA <=> Crotonoyl-CoA + H2O (R03026, EC 4.2.1.17). Catalysed by enoyl-CoA hydratase: CCDC5079_0207, CCDC5079_0428, CCDC5079_0589, CCDC5079_0625, CCDC5079_0627, CCDC5079_0836, CCDC5079_0896, CCDC5079_0988, CCDC5079_0989, CCDC5079_1054, CCDC5079_1055, CCDC5079_1368, CCDC5079_1789, CCDC5079_2292, CCDC5079_2462, CCDC5079_2592, CCDC5079_2796, CCDC5079_3121, CCDC5079_3257, CCDC5079_3291, CCDC5079_3502; 3-hydroxyacyl-CoA dehydrogenase / enoyl-CoA hydratase / 3-hydroxybutyryl-CoA epimerase: CCDC5079_0795.
(S)-2-Methylbutanoyl-CoA <=> 2-Methylbut-2-enoyl-CoA. (S)-2-Methylbutanoyl-CoA + Acceptor <=> 2-Methylbut-2-enoyl-CoA + Reduced acceptor (R03172, EC 1.3.8.5, 1.3.8.7). Catalysed by acyl-CoA dehydrogenase: CCDC5079_0117, CCDC5079_0140, CCDC5079_0216, CCDC5079_0900, CCDC5079_2895; short-chain 2-methylacyl-CoA dehydrogenase: CCDC5079_2304.
Links (S)-2-Methylbutanoyl-CoA and CoA. (S)-2-Methylbutanoyl-CoA + Enzyme N6-(dihydrolipoyl)lysine <=> CoA + [Dihydrolipoyllysine-residue (2-methylpropanoyl)transferase] S-(2-methylbutanoyl)dihydrolipoyllysine (R03174, EC 2.3.1.168). Catalysed by 2-oxoisovalerate dehydrogenase E2 component (dihydrolipoyl transacylase): CCDC5079_2299.
5-Phosphoribosylamine <=> 5'-Phosphoribosylglycinamide. ATP + 5-Phosphoribosylamine + Glycine <=> ADP + Orthophosphate + 5'-Phosphoribosylglycinamide (R04144, EC 6.3.4.13). Catalysed by phosphoribosylamine---glycine ligase: CCDC5079_0714.
5'-Phosphoribosylglycinamide <=> 5'-Phosphoribosyl-N-formylglycinamide. 10-Formyltetrahydrofolate + 5'-Phosphoribosylglycinamide <=> Tetrahydrofolate + 5'-Phosphoribosyl-N-formylglycinamide (R04325, EC 2.1.2.2). Catalysed by phosphoribosylglycinamide formyltransferase 1: CCDC5079_0882.
5'-Phosphoribosyl-N-formylglycinamide <=> 2-(Formamido)-N1-(5'-phosphoribosyl)acetamidine. ATP + 5'-Phosphoribosyl-N-formylglycinamide + L-Glutamine + H2O <=> ADP + Orthophosphate + 2-(Formamido)-N1-(5'-phosphoribosyl)acetamidine + L-Glutamate (R04463, EC 6.3.5.3). Catalysed by phosphoribosylformylglycinamidine synthase subunit PurQ / glutaminase: CCDC5079_0729; phosphoribosylformylglycinamidine synthase subunit PurL: CCDC5079_0742.
2-(Formamido)-N1-(5'-phosphoribosyl)acetamidine <=> Aminoimidazole ribotide. ATP + 2-(Formamido)-N1-(5'-phosphoribosyl)acetamidine <=> ADP + Orthophosphate + Aminoimidazole ribotide (R04208, EC 6.3.3.1). Catalysed by phosphoribosylformylglycinamidine cyclo-ligase: CCDC5079_0747.
Aminoimidazole ribotide <=> 5-Carboxyamino-1-(5-phospho-D-ribosyl)imidazole. ATP + Aminoimidazole ribotide + HCO3- <=> ADP + Orthophosphate + 5-Carboxyamino-1-(5-phospho-D-ribosyl)imidazole (R07404, EC 6.3.4.18). Catalysed by 5-(carboxyamino)imidazole ribonucleotide synthase: CCDC5079_3024.
5-Carboxyamino-1-(5-phospho-D-ribosyl)imidazole <=> 1-(5-Phospho-D-ribosyl)-5-amino-4-imidazolecarboxylate (R07405, EC 5.4.99.18). Catalysed by 5-(carboxyamino)imidazole ribonucleotide mutase: CCDC5079_3023.
1-(5-Phospho-D-ribosyl)-5-amino-4-imidazolecarboxylate <=> 1-(5'-Phosphoribosyl)-5-amino-4-(N-succinocarboxamide)-imidazole. ATP + 1-(5-Phospho-D-ribosyl)-5-amino-4-imidazolecarboxylate + L-Aspartate <=> ADP + Orthophosphate + 1-(5'-Phosphoribosyl)-5-amino-4-(N-succinocarboxamide)-imidazole (R04591, EC 6.3.2.6). Catalysed by phosphoribosylaminoimidazole-succinocarboxamide synthase: CCDC5079_0722.
1-(5'-Phosphoribosyl)-5-amino-4-(N-succinocarboxamide)-imidazole <=> 1-(5'-Phosphoribosyl)-5-amino-4-imidazolecarboxamide. 1-(5'-Phosphoribosyl)-5-amino-4-(N-succinocarboxamide)-imidazole <=> Fumarate + 1-(5'-Phosphoribosyl)-5-amino-4-imidazolecarboxamide (R04559, EC 4.3.2.2). Catalysed by adenylosuccinate lyase: CCDC5079_0719.
1-(5'-Phosphoribosyl)-5-amino-4-imidazolecarboxamide <=> 1-(5'-Phosphoribosyl)-5-formamido-4-imidazolecarboxamide. 10-Formyltetrahydrofolate + 1-(5'-Phosphoribosyl)-5-amino-4-imidazolecarboxamide <=> Tetrahydrofolate + 1-(5'-Phosphoribosyl)-5-formamido-4-imidazolecarboxamide (R04560, EC 2.1.2.3). Catalysed by phosphoribosylaminoimidazolecarboxamide formyltransferase / IMP cyclohydrolase: CCDC5079_0884.
5'-Phosphoribosylglycinamide <=> 5'-Phosphoribosyl-N-formylglycinamide. Formate + ATP + 5'-Phosphoribosylglycinamide <=> ADP + Orthophosphate + 5'-Phosphoribosyl-N-formylglycinamide (R06974, EC 6.3.1.21). Catalysed by phosphoribosylglycinamide formyltransferase 2: CCDC5079_0363.
(2S,3S)-3-Hydroxy-2-methylbutanoyl-CoA <=> 2-Methylacetoacetyl-CoA. (2S,3S)-3-Hydroxy-2-methylbutanoyl-CoA + NAD+ <=> 2-Methylacetoacetyl-CoA + NADH + H+ (R04203, EC 1.1.1.35). Catalysed by 3-hydroxyacyl-CoA dehydrogenase / enoyl-CoA hydratase / 3-hydroxybutyryl-CoA epimerase: CCDC5079_0795.
(2S,3S)-3-Hydroxy-2-methylbutanoyl-CoA <=> 2-Methylbut-2-enoyl-CoA. (2S,3S)-3-Hydroxy-2-methylbutanoyl-CoA <=> 2-Methylbut-2-enoyl-CoA + H2O (R04204, EC 4.2.1.17). Catalysed by enoyl-CoA hydratase: CCDC5079_0207, CCDC5079_0428, CCDC5079_0589, CCDC5079_0625, CCDC5079_0627, CCDC5079_0836, CCDC5079_0896, CCDC5079_0988, CCDC5079_0989, CCDC5079_1054, CCDC5079_1055, CCDC5079_1368, CCDC5079_1789, CCDC5079_2292, CCDC5079_2462, CCDC5079_2592, CCDC5079_2796, CCDC5079_3121, CCDC5079_3257, CCDC5079_3291, CCDC5079_3502; 3-hydroxyacyl-CoA dehydrogenase / enoyl-CoA hydratase / 3-hydroxybutyryl-CoA epimerase: CCDC5079_0795.
2-Octaprenyl-6-methoxy-1,4-benzoquinone <=> 2-Octaprenyl-3-methyl-6-methoxy-1,4-benzoquinone. 2-Octaprenyl-6-methoxy-1,4-benzoquinone + S-Adenosyl-L-methionine <=> 2-Octaprenyl-3-methyl-6-methoxy-1,4-benzoquinone + S-Adenosyl-L-homocysteine (R04990). Catalysed by demethylmenaquinone methyltransferase / 2-methoxy-6-polyprenyl-1,4-benzoquinol methylase: CCDC5079_0524.
1,7-Dimethylxanthine <=> 5-Acetylamino-6-formylamino-3-methyluracil (R07940, EC 2.3.1.5). Catalysed by arylamine N-acetyltransferase: CCDC5079_3307.
dTDP-6-deoxy-beta-L-talose <=> dTDP-L-rhamnose (R10279, EC 5.1.3.25). Catalysed by dTDP-L-rhamnose 4-epimerase: CCDC5079_0504.
Very-long-chain acyl-CoA <=> Very-long-chain alpha-carboxyacyl-CoA. ATP + Very-long-chain acyl-CoA + HCO3- <=> ADP + Orthophosphate + Very-long-chain alpha-carboxyacyl-CoA (R13256, EC 6.4.1.-). Catalysed by acetyl-CoA/propionyl-CoA/long-chain acyl-CoA carboxylase, biotin carboxylase, biotin carboxyl carrier protein: CCDC5079_3032; long-chain acyl-CoA carboxylase carboxyl transferase subunit: CCDC5079_3528; propionyl-CoA/long-chain acyl-CoA carboxylase carboxyl transferase subunit: CCDC5079_3028.
Bilirubin <=> Biliverdin. Bilirubin + Oxidised coenzyme F420-(gamma-Glu)n <=> Biliverdin + Reduced coenzyme F420-(gamma-Glu)n (R12481, EC 1.3.98.-). Catalysed by F420H(2)-dependent biliverdin reductase: CCDC5079_1918.
Links Long-chain (3R)-3-hydroxyacyl-[acyl-carrier protein] and Long-chain trans-2-enoyl-[acyl-carrier protein]. Long-chain (3R)-3-hydroxyacyl-[acyl-carrier protein] <=> Long-chain trans-2-enoyl-[acyl-carrier protein] + H2O (R13260, EC 4.2.1.-). Catalysed by meromycolic acid (3R)-3-hydroxyacyl-[acyl-carrier protein] dehydratase HadA: CCDC5079_0592; meromycolic acid (3R)-3-hydroxyacyl-[acyl-carrier protein] dehydratase HadB: CCDC5079_0593.
Links Very-long-chain (3R)-3-hydroxyacyl-[acyl-carrier protein] and Very-long-chain 3-oxoacyl-[acyl-carrier protein]. Very-long-chain (3R)-3-hydroxyacyl-[acyl-carrier protein] + NADP+ <=> Very-long-chain 3-oxoacyl-[acyl-carrier protein] + NADPH + H+ (R13263, EC 1.1.1.-). Catalysed by meromycolic acid 3-oxoacyl-[acyl-carrier protein] reductase: CCDC5079_1379.
Links Very-long-chain (3R)-3-hydroxyacyl-[acyl-carrier protein] and Very-long-chain trans-2-enoyl-[acyl-carrier protein]. Very-long-chain (3R)-3-hydroxyacyl-[acyl-carrier protein] <=> Very-long-chain trans-2-enoyl-[acyl-carrier protein] + H2O (R13264, EC 4.2.1.-). Catalysed by meromycolic acid (3R)-3-hydroxyacyl-[acyl-carrier protein] dehydratase HadA: CCDC5079_0592; meromycolic acid (3R)-3-hydroxyacyl-[acyl-carrier protein] dehydratase HadB: CCDC5079_0593.
Links Very-long-chain acyl-[acyl-carrier protein] and Very-long-chain trans-2-enoyl-[acyl-carrier protein]. Very-long-chain acyl-[acyl-carrier protein] + NAD+ <=> Very-long-chain trans-2-enoyl-[acyl-carrier protein] + NADH + H+ (R13265, EC 1.3.1.118). Catalysed by meromycolic acid enoyl-[acyl-carrier protein] reductase: CCDC5079_1380.
Meromycolic acid <=> Meromycoloyl-[acp Pks13]. ATP + Meromycolic acid + Acyl-carrier protein <=> AMP + Diphosphate + Meromycoloyl-[acp Pks13] (R13274, EC 6.2.1.-). Catalysed by fatty acyl-AMP ligase FadD32: CCDC5079_3530.
Trehalose mycolic-beta-ketoester <=> Trehalose monomycolate. Trehalose monomycolate + NADP+ <=> Trehalose mycolic-beta-ketoester + NADPH + H+ (R13276). Catalysed by mycolic acid reductase: CCDC5079_2313.
Trehalose monomycolate <=> Trehalose dimycolate + alpha,alpha-Trehalose. 2 Trehalose monomycolate <=> alpha,alpha-Trehalose + Trehalose dimycolate (R13277, EC 2.3.1.122). Catalysed by diacylglycerol O-acyltransferase / trehalose O-mycolyltransferase / mycolyltransferase Ag85: CCDC5079_0115, CCDC5079_1742, CCDC5079_3534.
Trehalose dimycolate <=> Mycolic acid. Trehalose dimycolate + H2O <=> Mycolic acid + Trehalose monomycolate (R13279). Catalysed by trehalose dimycolate hydrolase: CCDC5079_3197.
UDP-glucose <=> D-Glucose 1-phosphate. UTP + D-Glucose 1-phosphate <=> Diphosphate + UDP-glucose (R00289, EC 2.7.7.9). Catalysed by UTP--glucose-1-phosphate uridylyltransferase: CCDC5079_0917.
UDP-glucose <=> Amylose. UDP-glucose + Amylose <=> UDP + Amylose (R00292, EC 2.4.1.11). Catalysed by glycogen synthase: CCDC5079_2788.
Sucrose <=> D-Fructose. Sucrose + H2O <=> D-Fructose + D-Glucose (R00801, EC 3.2.1.20). Catalysed by alpha-glucosidase: CCDC5079_2281.
UDP-glucose <=> alpha,alpha'-Trehalose 6-phosphate. UDP-glucose + alpha-D-Glucose 6-phosphate <=> UDP + alpha,alpha'-Trehalose 6-phosphate (R02737, EC 2.4.1.15). Catalysed by trehalose 6-phosphate synthase: CCDC5079_3227.
alpha,alpha'-Trehalose 6-phosphate <=> alpha,alpha-Trehalose. alpha,alpha'-Trehalose 6-phosphate + H2O <=> alpha,alpha-Trehalose + Orthophosphate (R02778, EC 3.1.3.12). Catalysed by trehalose 6-phosphate phosphatase: CCDC5079_3120.
(S)-3-Methyl-2-oxopentanoic acid + Enzyme N6-(lipoyl)lysine <=> [Dihydrolipoyllysine-residue (2-methylpropanoyl)transferase] S-(2-methylbutanoyl)dihydrolipoyllysine + CO2 (R04225, EC 1.2.4.4). Catalysed by 2-oxoisovalerate dehydrogenase E1 component subunit alpha: CCDC5079_2301; 2-oxoisovalerate dehydrogenase E1 component subunit beta: CCDC5079_2300.
Prephytoene diphosphate <=> all-trans-Phytoene + Diphosphate (R07270, EC 2.5.1.32). Catalysed by 15-cis-phytoene synthase: CCDC5079_3144.
Enzyme N6-(dihydrolipoyl)lysine + NAD+ <=> Enzyme N6-(lipoyl)lysine + NADH + H+ (R07618, EC 1.8.1.4). Catalysed by dihydrolipoyl dehydrogenase: CCDC5079_0434.
Long-chain acyl-[acyl-carrier protein] + NAD+ <=> Long-chain trans-2-enoyl-[acyl-carrier protein] + NADH + H+ (R13261, EC 1.3.1.118). Catalysed by meromycolic acid enoyl-[acyl-carrier protein] reductase: CCDC5079_1380.

Other genes on the map
CCDC5079_1039: pyruvate phosphate dikinase [K01006; EC 2.7.9.1]
CCDC5079_3529: polyketide synthase pks13 [K12437]

Modules complete in this genome
Valine/isoleucine biosynthesis, pyruvate => valine / 2-oxobutanoate => isoleucine (M00019)
Cysteine biosynthesis, serine => cysteine (M00021)
C10-C20 isoprenoid biosynthesis, bacteria (M00364)
C10-C20 isoprenoid biosynthesis, archaea (M00365)
Glyoxylate cycle (M00012)
Threonine biosynthesis, aspartate => homoserine => threonine (M00018)
C5 isoprenoid biosynthesis, non-mevalonate pathway (M00096)
Leucine biosynthesis, 2-oxoisovalerate => 2-oxoisocaproate (M00432)
Siroheme biosynthesis, glutamyl-tRNA => siroheme (M00846)
dTDP-L-Rha biosynthesis, Glc-1P => dTDP-L-Rha (M00793)
Ergothioneine biosynthesis, bacteria, histidine => ergothioneine (M01062)
Ornithine-ammonia cycle (M00978)

Related pathways
Glycolysis / Gluconeogenesis; Citrate cycle (TCA cycle); Pentose phosphate pathway; Ascorbate and aldarate metabolism; Steroid biosynthesis; Ubiquinone and other terpenoid-quinone biosynthesis; Arginine biosynthesis; Purine metabolism; Alanine, aspartate and glutamate metabolism; Glycine, serine and threonine metabolism; Monobactam biosynthesis; Cysteine and methionine metabolism; Valine, leucine and isoleucine degradation; Valine, leucine and isoleucine biosynthesis; Lysine biosynthesis; Penicillin and cephalosporin biosynthesis; Carbapenem biosynthesis; Histidine metabolism; Tryptophan metabolism; Phenylalanine, tyrosine and tryptophan biosynthesis; Novobiocin biosynthesis; Cyanoamino acid metabolism; Starch and sucrose metabolism; Streptomycin biosynthesis; Polyketide sugar unit biosynthesis; Acarbose and validamycin biosynthesis; Glycerophospholipid metabolism; alpha-Linolenic acid metabolism; Glyoxylate and dicarboxylate metabolism; Butanoate metabolism; Riboflavin metabolism; Pantothenate and CoA biosynthesis; Porphyrin metabolism; Terpenoid backbone biosynthesis; Carotenoid biosynthesis; Biosynthesis of various plant secondary metabolites; Biosynthesis of siderophore group nonribosomal peptides
